One subsystem of AGORA 1.03 Schlesneria paludicola DSM 18645, a genome-scale metabolic model of Schlesneria paludicola DSM 18645: 167 reactions and 55 genes (part 2 of 2).

85. 14-methyl-3-hydroxy-hexa-decanoyl-ACP hydro-lyase
   14-methyl-3-hydroxy-hexa-decanoyl-ACP -> 14-methyl-trans-hexa-dec-2-enoyl-ACP + Water  (cytosol)
   Genes: unknown gene

86. 14mtpalm2eACP[c][e]:nad[c]P+ oxidoreductase (A-specific)
   14-methyl-trans-hexa-dec-2-enoyl-ACP + proton + Nicotinamide adenine dinucleotide phosphate - reduced -> 14-methyl-hexa-decanoyl-ACP + Nicotinamide adenine dinucleotide phosphate  (cytosol)
   Genes: g.24393.CDS.2833

87. 14-methyl-trans-hexa-dec-2-enoyl-ACPNAD+ oxidoreductase (A-specific)
   14-methyl-trans-hexa-dec-2-enoyl-ACP + proton + Nicotinamide adenine dinucleotide - reduced -> 14-methyl-hexa-decanoyl-ACP + Nicotinamide adenine dinucleotide  (cytosol)
   Genes: g.24393.CDS.1253

88. 12-methyl-trans-tetra-dec-2-enoyl-ACPNAD+ oxidoreductase (A-specific)
   12-methyl-trans-tetra-dec-2-enoyl-ACP + proton + Nicotinamide adenine dinucleotide - reduced -> 12-methyl-tetra-decanoyl-ACP + Nicotinamide adenine dinucleotide  (cytosol)
   Genes: g.24393.CDS.1253

89. 10-methyl-trans-dodec-2-enoyl-ACPNAD+ oxidoreductase (A-specific)
   10-methyl-trans-dodec-2-enoyl-ACP + proton + Nicotinamide adenine dinucleotide - reduced -> 10-methyl-dodecanoyl-ACP + Nicotinamide adenine dinucleotide  (cytosol)
   Genes: g.24393.CDS.1253

90. 8-methyl-trans-dec-2-enoyl-ACPNAD+ oxidoreductase (A-specific)
   8-methyl-trans-dec-2-enoyl-ACP + proton + Nicotinamide adenine dinucleotide - reduced -> 8-methyl-decanoyl-ACP + Nicotinamide adenine dinucleotide  (cytosol)
   Genes: g.24393.CDS.1253

91. 6-methyl-trans-oct-2-enoyl-ACPNAD+ oxidoreductase (A-specific)
   6-methyl-trans-oct-2-enoyl-ACP + proton + Nicotinamide adenine dinucleotide - reduced -> 6-methyl-octanoyl-ACP + Nicotinamide adenine dinucleotide  (cytosol)
   Genes: g.24393.CDS.1253

92. 4-methyl-trans-hex-2-enoyl-ACPNAD+ oxidoreductase (A-specific)
   4-methyl-trans-hex-2-enoyl-ACP + proton + Nicotinamide adenine dinucleotide - reduced -> 4-methyl-hexanoyl-ACP + Nicotinamide adenine dinucleotide  (cytosol)
   Genes: g.24393.CDS.1253

93. 10mtundec2eACP[c][e]:nad[c]P+ oxidoreductase (A-specific)
   10-methyl-trans-undec-2-enoyl-ACP + proton + Nicotinamide adenine dinucleotide phosphate - reduced -> 10-methyl-undecanoyl-ACP + Nicotinamide adenine dinucleotide phosphate  (cytosol)
   Genes: g.24393.CDS.2833

94. 10-methyl-undecanoyl-ACPmalonyl-[acyl-carrier-protein] C-acyltransferase (decarboxylating)
   10-methyl-undecanoyl-ACP + proton + Malonyl-[acyl-carrier protein] -> 12-methyl-3-oxo-tridecanoyl-ACP + acyl carrier protein + carbon dioxide  (cytosol)
   Genes: (g.24393.CDS.7058 or g.24393.CDS.4839) and (g.24393.CDS.6310 or g.24393.CDS.5809 or g.24393.CDS.7769 or g.24393.CDS.7299 or g.24393.CDS.7555 or g.24393.CDS.5110 or g.24393.CDS.6467 or g.24393.CDS.5155)

95. 12-methyl-3-oxo-tridecanoyl-ACPNADP+ oxidoreductase
   12-methyl-3-oxo-tridecanoyl-ACP + proton + Nicotinamide adenine dinucleotide phosphate - reduced <-> 12-methyl-3-hydroxy-tridecanoyl-ACP + Nicotinamide adenine dinucleotide phosphate  (cytosol)
   Genes: g.24393.CDS.1072 or g.24393.CDS.3800 or g.24393.CDS.3304 or g.24393.CDS.728 or g.24393.CDS.1068 or g.24393.CDS.455 or g.24393.CDS.7354 or g.24393.CDS.951 or g.24393.CDS.796 or g.24393.CDS.798 or g.24393.CDS.6048 or g.24393.CDS.5605 or g.24393.CDS.4274 or g.24393.CDS.637 or g.24393.CDS.7453 or g.24393.CDS.328 or g.24393.CDS.2925 or g.24393.CDS.7962 or g.24393.CDS.7117 or g.24393.CDS.2540 or g.24393.CDS.67 or g.24393.CDS.7014 or g.24393.CDS.2135 or g.24393.CDS.874 or g.24393.CDS.1923

96. 10-methyl-trans-undec-2-enoyl-ACPNAD+ oxidoreductase (A-specific)
   10-methyl-trans-undec-2-enoyl-ACP + proton + Nicotinamide adenine dinucleotide - reduced -> 10-methyl-undecanoyl-ACP + Nicotinamide adenine dinucleotide  (cytosol)
   Genes: g.24393.CDS.1253

97. 12mttritec2eACP[c][e]:nad[c]P+ oxidoreductase (A-specific)
   12-methyl-trans-tridec-2-enoyl-ACP + proton + Nicotinamide adenine dinucleotide phosphate - reduced -> 12-methyl-tridecanoyl-ACP + Nicotinamide adenine dinucleotide phosphate  (cytosol)
   Genes: g.24393.CDS.2833

98. 12-methyl-tridecanoyl-ACPmalonyl-[acyl-carrier-protein] C-acyltransferase (decarboxylating)
   12-methyl-tridecanoyl-ACP + proton + Malonyl-[acyl-carrier protein] -> 14-methyl-3-oxo-pentadecanoyl-ACP + acyl carrier protein + carbon dioxide  (cytosol)
   Genes: (g.24393.CDS.5110 or g.24393.CDS.7555 or g.24393.CDS.7299 or g.24393.CDS.5155 or g.24393.CDS.6467 or g.24393.CDS.6310 or g.24393.CDS.7769 or g.24393.CDS.5809) and (g.24393.CDS.4839 or g.24393.CDS.7058)

99. 14-methyl-3-oxo-pentadecanoyl-ACPNADP+ oxidoreductase
   14-methyl-3-oxo-pentadecanoyl-ACP + proton + Nicotinamide adenine dinucleotide phosphate - reduced <-> 14-methyl-3-hydroxy-pentadecanoyl-ACP + Nicotinamide adenine dinucleotide phosphate  (cytosol)
   Genes: g.24393.CDS.951 or g.24393.CDS.796 or g.24393.CDS.798 or g.24393.CDS.6048 or g.24393.CDS.4274 or g.24393.CDS.5605 or g.24393.CDS.7453 or g.24393.CDS.637 or g.24393.CDS.1072 or g.24393.CDS.3304 or g.24393.CDS.3800 or g.24393.CDS.728 or g.24393.CDS.7354 or g.24393.CDS.1068 or g.24393.CDS.455 or g.24393.CDS.67 or g.24393.CDS.7014 or g.24393.CDS.2135 or g.24393.CDS.874 or g.24393.CDS.1923 or g.24393.CDS.2925 or g.24393.CDS.328 or g.24393.CDS.7117 or g.24393.CDS.7962 or g.24393.CDS.2540

100. 12-methyl-trans-tridec-2-enoyl-ACPNAD+ oxidoreductase (A-specific)
   12-methyl-trans-tridec-2-enoyl-ACP + proton + Nicotinamide adenine dinucleotide - reduced -> 12-methyl-tridecanoyl-ACP + Nicotinamide adenine dinucleotide  (cytosol)
   Genes: g.24393.CDS.1253

101. 14mtpentdec2eACP[c][e]:nad[c]P+ oxidoreductase (A-specific)
   14-methyl-trans-pentadec-2-enoyl-ACP + proton + Nicotinamide adenine dinucleotide phosphate - reduced -> 14-methyl-pentadecanoyl-ACP + Nicotinamide adenine dinucleotide phosphate  (cytosol)
   Genes: g.24393.CDS.2833

102. 14-methyl-trans-pentadec-2-enoyl-ACPNAD+ oxidoreductase (A-specific)
   14-methyl-trans-pentadec-2-enoyl-ACP + proton + Nicotinamide adenine dinucleotide - reduced -> 14-methyl-pentadecanoyl-ACP + Nicotinamide adenine dinucleotide  (cytosol)
   Genes: g.24393.CDS.1253

103. 4mtpent2eACP[c][e]:nad[c]P+ oxidoreductase (A-specific)
   4-methyl-trans-pent-2-enoyl-ACP + proton + Nicotinamide adenine dinucleotide phosphate - reduced -> 4-methyl-pentanoyl-ACP + Nicotinamide adenine dinucleotide phosphate  (cytosol)
   Genes: g.24393.CDS.2833

104. 4-methyl-pentanoyl-ACPmalonyl-[acyl-carrier-protein] C-acyltransferase (decarboxylating)
   4-methyl-pentanoyl-ACP + proton + Malonyl-[acyl-carrier protein] -> 6-methyl-3-oxo-heptanoyl-ACP + acyl carrier protein + carbon dioxide  (cytosol)
   Genes: (g.24393.CDS.4839 or g.24393.CDS.7058) and (g.24393.CDS.7769 or g.24393.CDS.5809 or g.24393.CDS.6310 or g.24393.CDS.5155 or g.24393.CDS.6467 or g.24393.CDS.5110 or g.24393.CDS.7299 or g.24393.CDS.7555)

105. 6-methyl-3-oxo-heptanoyl-ACPNADP+ oxidoreductase
   6-methyl-3-oxo-heptanoyl-ACP + proton + Nicotinamide adenine dinucleotide phosphate - reduced <-> 6-methyl-3-hydroxy-heptanoyl-ACP + Nicotinamide adenine dinucleotide phosphate  (cytosol)
   Genes: g.24393.CDS.67 or g.24393.CDS.2135 or g.24393.CDS.874 or g.24393.CDS.7014 or g.24393.CDS.1923 or g.24393.CDS.328 or g.24393.CDS.2925 or g.24393.CDS.7962 or g.24393.CDS.7117 or g.24393.CDS.2540 or g.24393.CDS.951 or g.24393.CDS.796 or g.24393.CDS.798 or g.24393.CDS.5605 or g.24393.CDS.6048 or g.24393.CDS.4274 or g.24393.CDS.7453 or g.24393.CDS.637 or g.24393.CDS.1072 or g.24393.CDS.3304 or g.24393.CDS.3800 or g.24393.CDS.728 or g.24393.CDS.1068 or g.24393.CDS.455 or g.24393.CDS.7354

106. 4-methyl-trans-pent-2-enoyl-ACPNAD+ oxidoreductase (A-specific)
   4-methyl-trans-pent-2-enoyl-ACP + proton + Nicotinamide adenine dinucleotide - reduced -> 4-methyl-pentanoyl-ACP + Nicotinamide adenine dinucleotide  (cytosol)
   Genes: g.24393.CDS.1253

107. 6mthept2eACP[c][e]:nad[c]P+ oxidoreductase (A-specific)
   6-methyl-trans-hept-2-enoyl-ACP + proton + Nicotinamide adenine dinucleotide phosphate - reduced -> 6-methyl-heptanoyl-ACP + Nicotinamide adenine dinucleotide phosphate  (cytosol)
   Genes: g.24393.CDS.2833

108. 6-methyl-heptanoyl-ACPmalonyl-[acyl-carrier-protein] C-acyltransferase (decarboxylating)
   6-methyl-heptanoyl-ACP + proton + Malonyl-[acyl-carrier protein] -> 8-methyl-3-oxo-nonanoyl-ACP + acyl carrier protein + carbon dioxide  (cytosol)
   Genes: (g.24393.CDS.4839 or g.24393.CDS.7058) and (g.24393.CDS.7769 or g.24393.CDS.5809 or g.24393.CDS.6310 or g.24393.CDS.5155 or g.24393.CDS.6467 or g.24393.CDS.7299 or g.24393.CDS.7555 or g.24393.CDS.5110)

109. 8-methyl-3-oxo-nonanoyl-ACPNADP+ oxidoreductase
   8-methyl-3-oxo-nonanoyl-ACP + proton + Nicotinamide adenine dinucleotide phosphate - reduced <-> 8-methyl-3-hydroxy-nonanoyl-ACP + Nicotinamide adenine dinucleotide phosphate  (cytosol)
   Genes: g.24393.CDS.67 or g.24393.CDS.1923 or g.24393.CDS.7014 or g.24393.CDS.2135 or g.24393.CDS.874 or g.24393.CDS.2925 or g.24393.CDS.328 or g.24393.CDS.2540 or g.24393.CDS.7117 or g.24393.CDS.7962 or g.24393.CDS.798 or g.24393.CDS.951 or g.24393.CDS.796 or g.24393.CDS.7453 or g.24393.CDS.637 or g.24393.CDS.5605 or g.24393.CDS.6048 or g.24393.CDS.4274 or g.24393.CDS.3800 or g.24393.CDS.3304 or g.24393.CDS.1072 or g.24393.CDS.1068 or g.24393.CDS.455 or g.24393.CDS.7354 or g.24393.CDS.728

110. 6-methyl-trans-hept-2-enoyl-ACPNAD+ oxidoreductase (A-specific)
   6-methyl-trans-hept-2-enoyl-ACP + proton + Nicotinamide adenine dinucleotide - reduced -> 6-methyl-heptanoyl-ACP + Nicotinamide adenine dinucleotide  (cytosol)
   Genes: g.24393.CDS.1253

111. 8mtnon2eACP[c][e]:nad[c]P+ oxidoreductase (A-specific)
   8-methyl-trans-non-2-enoyl-ACP + proton + Nicotinamide adenine dinucleotide phosphate - reduced -> 8-methyl-nonanoyl-ACP + Nicotinamide adenine dinucleotide phosphate  (cytosol)
   Genes: g.24393.CDS.2833

112. 8-methyl-nonanoyl-ACPmalonyl-[acyl-carrier-protein] C-acyltransferase (decarboxylating)
   8-methyl-nonanoyl-ACP + proton + Malonyl-[acyl-carrier protein] -> 10-methyl-3-oxo-undecanoyl-ACP + acyl carrier protein + carbon dioxide  (cytosol)
   Genes: (g.24393.CDS.7769 or g.24393.CDS.5809 or g.24393.CDS.6310 or g.24393.CDS.5155 or g.24393.CDS.6467 or g.24393.CDS.7555 or g.24393.CDS.7299 or g.24393.CDS.5110) and (g.24393.CDS.4839 or g.24393.CDS.7058)

113. 10-methyl-3-oxo-undecanoyl-ACPNADP+ oxidoreductase
   10-methyl-3-oxo-undecanoyl-ACP + proton + Nicotinamide adenine dinucleotide phosphate - reduced <-> 10-methyl-3-hydroxy-undecanoyl-ACP + Nicotinamide adenine dinucleotide phosphate  (cytosol)
   Genes: g.24393.CDS.7962 or g.24393.CDS.7117 or g.24393.CDS.2540 or g.24393.CDS.328 or g.24393.CDS.2925 or g.24393.CDS.2135 or g.24393.CDS.7014 or g.24393.CDS.874 or g.24393.CDS.1923 or g.24393.CDS.67 or g.24393.CDS.728 or g.24393.CDS.455 or g.24393.CDS.1068 or g.24393.CDS.7354 or g.24393.CDS.1072 or g.24393.CDS.3304 or g.24393.CDS.3800 or g.24393.CDS.6048 or g.24393.CDS.5605 or g.24393.CDS.4274 or g.24393.CDS.637 or g.24393.CDS.7453 or g.24393.CDS.796 or g.24393.CDS.951 or g.24393.CDS.798

114. 8-methyl-trans-non-2-enoyl-ACPNAD+ oxidoreductase (A-specific)
   8-methyl-trans-non-2-enoyl-ACP + proton + Nicotinamide adenine dinucleotide - reduced -> 8-methyl-nonanoyl-ACP + Nicotinamide adenine dinucleotide  (cytosol)
   Genes: g.24393.CDS.1253

115. 3-hydroxyacyl-CoA dehydratase (3-hydroxyisobutyryl-CoA), EC 4.2.1.17
   2-Methylprop-2-enoyl-CoA + Water -> (S)-3-Hydroxyisobutyryl-CoA  (cytosol)
   Genes: g.24393.CDS.4556 or g.24393.CDS.5629 or g.24393.CDS.7400 or g.24393.CDS.1317 or g.24393.CDS.2480 or g.24393.CDS.8237 or g.24393.CDS.390

116. 2-Methylprop-2-enoyl-CoA (2-Methylbut-2-enoyl-CoA)
   2-methylcrotonoyl-CoA(4-) + Water <-> (2S,3S)-3-hydroxy-2-methylbutanoyl-CoA(4-)  (cytosol)
   Genes: g.24393.CDS.4556 or g.24393.CDS.1317 or g.24393.CDS.7400 or g.24393.CDS.5629 or g.24393.CDS.8237 or g.24393.CDS.2480 or g.24393.CDS.390

117. 3-hydroxyacyl-CoA dehydrogenase (2-Methylacetoacetyl-CoA), EC 1.1.1.178, 1.1.1.35
   (2S,3S)-3-hydroxy-2-methylbutanoyl-CoA(4-) + Nicotinamide adenine dinucleotide <-> 2-methylacetoacetyl-CoA(4-) + proton + Nicotinamide adenine dinucleotide - reduced  (cytosol)
   Genes: (unknown gene and (g.24393.CDS.2480 or g.24393.CDS.5629 or g.24393.CDS.7400)) or (g.24393.CDS.5629 or g.24393.CDS.7400 or g.24393.CDS.2480)

118. fatty-acid--CoA ligase (tetradecanoate)
   ATP + Coenzyme A + tetradecanoate (n-C14:0) <-> AMP + Diphosphate + Tetradecanoyl-CoA (n-C14:0CoA)  (cytosol)
   Genes: g.24393.CDS.4341 or g.24393.CDS.7952 or g.24393.CDS.3714 or g.24393.CDS.4224 or g.24393.CDS.3909 or g.24393.CDS.5916 or g.24393.CDS.7242 or g.24393.CDS.6147 or g.24393.CDS.8286 or g.24393.CDS.2326

119. fatty-acid--CoA ligase (hexadecanoate), EC 6.2.1.3
   ATP + Coenzyme A + Hexadecanoate (n-C16:0) <-> AMP + Palmitoyl-CoA (n-C16:0CoA) + Diphosphate  (cytosol)
   Genes: g.24393.CDS.3909 or g.24393.CDS.6147 or g.24393.CDS.5916 or g.24393.CDS.7242 or g.24393.CDS.2326 or g.24393.CDS.8286 or g.24393.CDS.4341 or g.24393.CDS.7952 or g.24393.CDS.4224 or g.24393.CDS.3714

120. Fatty-Acid- Coenzyme A Ligase (Hexadecenoate)
   ATP + Coenzyme A + Hexadecenoate (n-C16:1) <-> AMP + Hexadecenoyl-CoA (n-C16:1CoA) + Diphosphate  (cytosol)
   Genes: g.24393.CDS.8286 or g.24393.CDS.2326 or g.24393.CDS.6147 or g.24393.CDS.5916 or g.24393.CDS.7242 or g.24393.CDS.3909 or g.24393.CDS.4224 or g.24393.CDS.3714 or g.24393.CDS.7952 or g.24393.CDS.4341

121. fatty-acid--CoA ligase (octadecanoate), EC 6.2.1.3
   ATP + Coenzyme A + octadecanoate (n-C18:0) <-> AMP + Diphosphate + Stearoyl-CoA (n-C18:0CoA)  (cytosol)
   Genes: g.24393.CDS.8286 or g.24393.CDS.2326 or g.24393.CDS.5916 or g.24393.CDS.6147 or g.24393.CDS.7242 or g.24393.CDS.3909 or g.24393.CDS.4224 or g.24393.CDS.3714 or g.24393.CDS.7952 or g.24393.CDS.4341

122. fatty-acid--CoA ligase (octadecenoate)
   ATP + Coenzyme A + octadecenoate (n-C18:1) <-> AMP + Octadecenoyl-CoA (n-C18:1CoA) + Diphosphate  (cytosol)
   Genes: g.24393.CDS.3714 or g.24393.CDS.4224 or g.24393.CDS.7952 or g.24393.CDS.4341 or g.24393.CDS.8286 or g.24393.CDS.2326 or g.24393.CDS.7242 or g.24393.CDS.5916 or g.24393.CDS.6147 or g.24393.CDS.3909

123. fatty-acid--CoA ligase (ANTEISO15)
   ATP + Coenzyme A + Fatty acid (Anteiso-C15:0) <-> fa4coa,Anteiso-C15:0 CoA Anteisopentadecanoyl-CoA + AMP + Diphosphate  (cytosol)
   Genes: g.24393.CDS.3909 or g.24393.CDS.6147 or g.24393.CDS.5916 or g.24393.CDS.7242 or g.24393.CDS.2326 or g.24393.CDS.8286 or g.24393.CDS.4341 or g.24393.CDS.7952 or g.24393.CDS.3714 or g.24393.CDS.4224

124. fatty-acid--CoA ligase (ANTEISO17)
   ATP + Coenzyme A + Fatty acid (Anteiso-C17:0) <-> fa12coa,Anteiso-C17:0 CoA Anteisoheptadecanoyl-CoA + AMP + Diphosphate  (cytosol)
   Genes: g.24393.CDS.7952 or g.24393.CDS.4341 or g.24393.CDS.3714 or g.24393.CDS.4224 or g.24393.CDS.3909 or g.24393.CDS.8286 or g.24393.CDS.2326 or g.24393.CDS.5916 or g.24393.CDS.7242 or g.24393.CDS.6147

125. fatty-acid--CoA ligase (ISO14)
   ATP + Coenzyme A + Fatty acid (Iso-C14:0) <-> AMP + fa1coa,Iso-C14:0 CoA Isotetradecanoyl-CoA + Diphosphate  (cytosol)
   Genes: g.24393.CDS.8286 or g.24393.CDS.2326 or g.24393.CDS.5916 or g.24393.CDS.6147 or g.24393.CDS.7242 or g.24393.CDS.3909 or g.24393.CDS.4224 or g.24393.CDS.3714 or g.24393.CDS.7952 or g.24393.CDS.4341

126. fatty-acid--CoA ligase (ISO15)
   ATP + Coenzyme A + Fatty acid (Iso-C15:0) <-> AMP + fa3coa,Iso-C15:0 CoA Isopentadecanoyl-CoA + Diphosphate  (cytosol)
   Genes: g.24393.CDS.4224 or g.24393.CDS.3714 or g.24393.CDS.4341 or g.24393.CDS.7952 or g.24393.CDS.5916 or g.24393.CDS.7242 or g.24393.CDS.6147 or g.24393.CDS.8286 or g.24393.CDS.2326 or g.24393.CDS.3909

127. fatty-acid--CoA ligase (ISO16)
   ATP + Coenzyme A + Fatty acid (iso-C16:0) <-> AMP + fa6coa,Iso-C16:0 CoA Isohexadecanoyl-CoA + Diphosphate  (cytosol)
   Genes: g.24393.CDS.3909 or g.24393.CDS.2326 or g.24393.CDS.8286 or g.24393.CDS.7242 or g.24393.CDS.5916 or g.24393.CDS.6147 or g.24393.CDS.7952 or g.24393.CDS.4341 or g.24393.CDS.3714 or g.24393.CDS.4224

128. fatty-acid--CoA ligase (ISO17)
   ATP + Coenzyme A + Fatty acid (Iso-C17:0) <-> AMP + fa11coa, Iso-C17:0 CoA Isoheptadecanoyl-CoA + Diphosphate  (cytosol)
   Genes: g.24393.CDS.8286 or g.24393.CDS.2326 or g.24393.CDS.5916 or g.24393.CDS.7242 or g.24393.CDS.6147 or g.24393.CDS.3909 or g.24393.CDS.3714 or g.24393.CDS.4224 or g.24393.CDS.7952 or g.24393.CDS.4341

129. 3-hydroxyacyl-CoA dehydrogenase (acetoacetyl-CoA), EC 1.1.1.35
   Acetoacetyl-CoA + proton + Nicotinamide adenine dinucleotide - reduced <-> (S)-3-hydroxybutanoyl-CoA(4-) + Nicotinamide adenine dinucleotide  (cytosol)
   Genes: (unknown gene and (g.24393.CDS.7400 or g.24393.CDS.5629 or g.24393.CDS.2480)) or (g.24393.CDS.2480 or g.24393.CDS.7400 or g.24393.CDS.5629)

130. 3-hydroxyacyl-CoA dehydratase (3-hydroxybutanoyl-CoA), EC 4.2.1.150, 4.2.1.17, 4.2.1.55
   (S)-3-hydroxybutanoyl-CoA(4-) <-> crotonoyl-CoA(4-) + Water  (cytosol)
   Genes: g.24393.CDS.4556 or g.24393.CDS.7400 or g.24393.CDS.5629 or g.24393.CDS.1317 or g.24393.CDS.2480 or g.24393.CDS.8237 or g.24393.CDS.390

131. 3-hydroxyacyl-CoA dehydrogenase (3-oxohexanoyl-CoA), EC 1.1.1.211, 1.1.1.35
   3-Oxohexanoyl-CoA + proton + Nicotinamide adenine dinucleotide - reduced <-> (S)-3-Hydroxyhexanoyl-CoA + Nicotinamide adenine dinucleotide  (cytosol)
   Genes: (unknown gene and (g.24393.CDS.5629 or g.24393.CDS.7400 or g.24393.CDS.2480)) or (g.24393.CDS.7400 or g.24393.CDS.5629 or g.24393.CDS.2480)

132. 3-hydroxyacyl-CoA dehydrogenase (3-oxooctanoyl-CoA), EC 1.1.1.211, 1.1.1.35
   3-Oxooctanoyl-CoA + proton + Nicotinamide adenine dinucleotide - reduced <-> (S)-3-Hydroxyoctanoyl-CoA + Nicotinamide adenine dinucleotide  (cytosol)
   Genes: (unknown gene and (g.24393.CDS.2480 or g.24393.CDS.7400 or g.24393.CDS.5629)) or (g.24393.CDS.2480 or g.24393.CDS.5629 or g.24393.CDS.7400)

133. 3-hydroxyacyl-CoA dehydratase (3-hydroxyoctanoyl-CoA), EC 4.2.1.17, 4.2.1.74
   (S)-3-Hydroxyoctanoyl-CoA <-> Water + trans-Oct-2-enoyl-CoA  (cytosol)
   Genes: g.24393.CDS.390 or g.24393.CDS.8237 or g.24393.CDS.2480 or g.24393.CDS.1317 or g.24393.CDS.7400 or g.24393.CDS.5629 or g.24393.CDS.4556

134. 3-hydroxyacyl-CoA dehydrogenase (3-oxodecanoyl-CoA), EC 1.1.1.211, 1.1.1.35
   3-Oxodecanoyl-CoA + proton + Nicotinamide adenine dinucleotide - reduced <-> (S)-3-Hydroxydecanoyl-CoA + Nicotinamide adenine dinucleotide  (cytosol)
   Genes: (unknown gene and (g.24393.CDS.2480 or g.24393.CDS.5629 or g.24393.CDS.7400)) or (g.24393.CDS.5629 or g.24393.CDS.7400 or g.24393.CDS.2480)

135. 3-hydroxyacyl-CoA dehydratase (3-hydroxydecanoyl-CoA), EC 4.2.1.17, 4.2.1.74
   (S)-3-Hydroxydecanoyl-CoA <-> trans-Dec-2-enoyl-CoA + Water  (cytosol)
   Genes: g.24393.CDS.2480 or g.24393.CDS.8237 or g.24393.CDS.390 or g.24393.CDS.4556 or g.24393.CDS.5629 or g.24393.CDS.7400 or g.24393.CDS.1317

136. 3-hydroxyacyl-CoA dehydrogenase (3-oxododecanoyl-CoA), EC 1.1.1.211, 1.1.1.35
   3-Oxododecanoyl-CoA + proton + Nicotinamide adenine dinucleotide - reduced <-> (S)-3-Hydroxydodecanoyl-CoA + Nicotinamide adenine dinucleotide  (cytosol)
   Genes: (unknown gene and (g.24393.CDS.7400 or g.24393.CDS.5629 or g.24393.CDS.2480)) or (g.24393.CDS.2480 or g.24393.CDS.5629 or g.24393.CDS.7400)

137. 3-hydroxyacyl-CoA dehydratase (3-hydroxydodecanoyl-CoA), EC 4.2.1.17, 4.2.1.74
   (S)-3-Hydroxydodecanoyl-CoA <-> trans-Dodec-2-enoyl-CoA + Water  (cytosol)
   Genes: g.24393.CDS.7400 or g.24393.CDS.5629 or g.24393.CDS.1317 or g.24393.CDS.4556 or g.24393.CDS.390 or g.24393.CDS.2480 or g.24393.CDS.8237

138. 3-hydroxyacyl-CoA dehydrogenase (3-oxotetradecanoyl-CoA), EC 1.1.1.211, 1.1.1.35
   3-Oxotetradecanoyl-CoA + proton + Nicotinamide adenine dinucleotide - reduced <-> (S)-3-Hydroxytetradecanoyl-CoA + Nicotinamide adenine dinucleotide  (cytosol)
   Genes: ((g.24393.CDS.7400 or g.24393.CDS.5629 or g.24393.CDS.2480) and unknown gene) or (g.24393.CDS.2480 or g.24393.CDS.5629 or g.24393.CDS.7400)

139. 3-hydroxyacyl-CoA dehydratase (3-hydroxytetradecanoyl-CoA), EC 4.2.1.17, 4.2.1.74
   (S)-3-Hydroxytetradecanoyl-CoA <-> Water + trans-Tetradec-2-enoyl-CoA  (cytosol)
   Genes: g.24393.CDS.390 or g.24393.CDS.8237 or g.24393.CDS.2480 or g.24393.CDS.1317 or g.24393.CDS.7400 or g.24393.CDS.5629 or g.24393.CDS.4556

140. 3-hydroxyacyl-CoA dehydrogenase (3-oxohexadecanoyl-CoA), EC 1.1.1.211, 1.1.1.35
   3-oxopalmitoyl-CoA(4-) + proton + Nicotinamide adenine dinucleotide - reduced <-> (S)-3-Hydroxyhexadecanoyl-CoA + Nicotinamide adenine dinucleotide  (cytosol)
   Genes: ((g.24393.CDS.7400 or g.24393.CDS.5629 or g.24393.CDS.2480) and unknown gene) or (g.24393.CDS.2480 or g.24393.CDS.7400 or g.24393.CDS.5629)

141. 3-hydroxyacyl-CoA dehydratase (3-hydroxyhexadecanoyl-CoA), EC 4.2.1.17, 4.2.1.74
   (S)-3-Hydroxyhexadecanoyl-CoA <-> Water + trans-Hexadec-2-enoyl-CoA  (cytosol)
   Genes: g.24393.CDS.390 or g.24393.CDS.8237 or g.24393.CDS.2480 or g.24393.CDS.1317 or g.24393.CDS.5629 or g.24393.CDS.7400 or g.24393.CDS.4556

142. 3-hydroxyadipyl-CoA dehydrogenase (NADH), EC 1.1.1.157, 1.1.1.35
   (3S)-3-Hydroxyadipyl-CoA + Nicotinamide adenine dinucleotide -> proton + Nicotinamide adenine dinucleotide - reduced + 3-Oxoadipyl-CoA  (cytosol)
   Genes: (unknown gene and (g.24393.CDS.5629 or g.24393.CDS.7400 or g.24393.CDS.2480)) or (g.24393.CDS.7400 or g.24393.CDS.5629 or g.24393.CDS.2480)

143. beta-ketoacyl-ACP synthase, EC 2.3.1.-, 2.3.1.179, 2.3.1.180
   Acetyl-ACP + proton + Malonyl-[acyl-carrier protein] -> acyl carrier protein + Acetoacetyl-ACP + carbon dioxide  (cytosol)
   Genes: ((g.24393.CDS.7299 or g.24393.CDS.7555 or g.24393.CDS.5110 or g.24393.CDS.6467 or g.24393.CDS.5155 or g.24393.CDS.6310 or g.24393.CDS.5809 or g.24393.CDS.7769) and (g.24393.CDS.7058 or g.24393.CDS.4839)) or g.24393.CDS.7370

144. 3-oxoacyl-[acyl-carrier-protein] reductase (n-C4:0), EC 1.1.1.100
   Acetoacetyl-ACP + proton + Nicotinamide adenine dinucleotide phosphate - reduced <-> (3R)-3-Hydroxyacyl-[acyl-carrier protein] + Nicotinamide adenine dinucleotide phosphate  (cytosol)
   Genes: g.24393.CDS.1072 or g.24393.CDS.3800 or g.24393.CDS.3304 or g.24393.CDS.728 or g.24393.CDS.455 or g.24393.CDS.1068 or g.24393.CDS.7354 or g.24393.CDS.951 or g.24393.CDS.796 or g.24393.CDS.798 or g.24393.CDS.4274 or g.24393.CDS.6048 or g.24393.CDS.5605 or g.24393.CDS.7453 or g.24393.CDS.637 or g.24393.CDS.2925 or g.24393.CDS.328 or g.24393.CDS.7117 or g.24393.CDS.7962 or g.24393.CDS.2540 or g.24393.CDS.67 or g.24393.CDS.7014 or g.24393.CDS.2135 or g.24393.CDS.874 or g.24393.CDS.1923

145. 3-hydroxyacyl-[acyl-carrier-protein] dehydratase (n-C4:0), EC 4.2.1.58
   (3R)-3-Hydroxyacyl-[acyl-carrier protein] -> But-2-enoyl-[acyl-carrier protein] + Water  (cytosol)

146. enoyl-[acyl-carrier-protein] reductase (NADH) (n-C4:0), EC 2.3.1.-
   But-2-enoyl-[acyl-carrier protein] + proton + Nicotinamide adenine dinucleotide - reduced -> Butyryl-ACP (n-C4:0ACP) + Nicotinamide adenine dinucleotide  (cytosol)
   Genes: g.24393.CDS.1253

147. 3-oxoacyl-[acyl-carrier-protein] synthase (n-C6:0), EC 2.3.1.86
   Butyryl-ACP (n-C4:0ACP) + proton + Malonyl-[acyl-carrier protein] -> 3-Oxohexanoyl-[acyl-carrier protein] + acyl carrier protein + carbon dioxide  (cytosol)
   Genes: ((g.24393.CDS.7058 or g.24393.CDS.4839) and (g.24393.CDS.7299 or g.24393.CDS.7555 or g.24393.CDS.5110 or g.24393.CDS.5155 or g.24393.CDS.6467 or g.24393.CDS.6310 or g.24393.CDS.7769 or g.24393.CDS.5809)) or g.24393.CDS.7370

148. 3-oxoacyl-[acyl-carrier-protein] reductase (n-C6:0), EC 1.1.1.100, 2.3.1.-, 2.3.1.85
   3-Oxohexanoyl-[acyl-carrier protein] + proton + Nicotinamide adenine dinucleotide phosphate - reduced <-> (R)-3-Hydroxyhexanoyl-[acyl-carrier protein] + Nicotinamide adenine dinucleotide phosphate  (cytosol)
   Genes: g.24393.CDS.874 or g.24393.CDS.2135 or g.24393.CDS.7014 or g.24393.CDS.1923 or g.24393.CDS.67 or g.24393.CDS.7962 or g.24393.CDS.7117 or g.24393.CDS.2540 or g.24393.CDS.328 or g.24393.CDS.2925 or g.24393.CDS.6048 or g.24393.CDS.5605 or g.24393.CDS.4274 or g.24393.CDS.7453 or g.24393.CDS.637 or g.24393.CDS.951 or g.24393.CDS.796 or g.24393.CDS.798 or g.24393.CDS.728 or g.24393.CDS.1068 or g.24393.CDS.455 or g.24393.CDS.7354 or g.24393.CDS.1072 or g.24393.CDS.3304 or g.24393.CDS.3800

149. 3-hydroxyacyl-[acyl-carrier-protein] dehydratase (n-C6:0), EC 2.3.1.-, 2.3.1.85, 2.3.1.86
   (R)-3-Hydroxyhexanoyl-[acyl-carrier protein] -> Water + trans-Hex-2-enoyl-[acyl-carrier protein]  (cytosol)

150. enoyl-[acyl-carrier-protein] reductase (NADH) (n-C6:0), EC 2.3.1.-
   proton + Nicotinamide adenine dinucleotide - reduced + trans-Hex-2-enoyl-[acyl-carrier protein] -> Hexanoyl-ACP (n-C6:0ACP) + Nicotinamide adenine dinucleotide  (cytosol)
   Genes: g.24393.CDS.1253

151. 3-oxoacyl-[acyl-carrier-protein] synthase (n-C8:0), EC 2.3.1.86
   proton + Hexanoyl-ACP (n-C6:0ACP) + Malonyl-[acyl-carrier protein] -> 3-Oxooctanoyl-[acyl-carrier protein] + acyl carrier protein + carbon dioxide  (cytosol)
   Genes: ((g.24393.CDS.4839 or g.24393.CDS.7058) and (g.24393.CDS.6310 or g.24393.CDS.5809 or g.24393.CDS.7769 or g.24393.CDS.5110 or g.24393.CDS.7299 or g.24393.CDS.7555 or g.24393.CDS.6467 or g.24393.CDS.5155)) or g.24393.CDS.7370

152. 3-oxoacyl-[acyl-carrier-protein] reductase (n-C8:0), EC 1.1.1.100, 2.3.1.-, 2.3.1.85
   3-Oxooctanoyl-[acyl-carrier protein] + proton + Nicotinamide adenine dinucleotide phosphate - reduced <-> (R)-3-Hydroxyoctanoyl-[acyl-carrier protein] + Nicotinamide adenine dinucleotide phosphate  (cytosol)
   Genes: g.24393.CDS.798 or g.24393.CDS.951 or g.24393.CDS.796 or g.24393.CDS.637 or g.24393.CDS.7453 or g.24393.CDS.4274 or g.24393.CDS.6048 or g.24393.CDS.5605 or g.24393.CDS.3304 or g.24393.CDS.3800 or g.24393.CDS.1072 or g.24393.CDS.1068 or g.24393.CDS.7354 or g.24393.CDS.455 or g.24393.CDS.728 or g.24393.CDS.67 or g.24393.CDS.1923 or g.24393.CDS.874 or g.24393.CDS.7014 or g.24393.CDS.2135 or g.24393.CDS.328 or g.24393.CDS.2925 or g.24393.CDS.2540 or g.24393.CDS.7962 or g.24393.CDS.7117

153. 3-hydroxyacyl-[acyl-carrier-protein] dehydratase (n-C8:0), EC 2.3.1.-, 2.3.1.85, 2.3.1.86
   (R)-3-Hydroxyoctanoyl-[acyl-carrier protein] -> Water + trans-Oct-2-enoyl-[acyl-carrier protein]  (cytosol)

154. enoyl-[acyl-carrier-protein] reductase (NADH) (n-C8:0), EC 2.3.1.-
   proton + Nicotinamide adenine dinucleotide - reduced + trans-Oct-2-enoyl-[acyl-carrier protein] -> Nicotinamide adenine dinucleotide + Octanoyl-ACP (n-C8:0ACP)  (cytosol)
   Genes: g.24393.CDS.1253

155. 3-oxoacyl-[acyl-carrier-protein] synthase (n-C10:0), EC 2.3.1.86
   proton + Malonyl-[acyl-carrier protein] + Octanoyl-ACP (n-C8:0ACP) -> 3-Oxodecanoyl-[acyl-carrier protein] + acyl carrier protein + carbon dioxide  (cytosol)
   Genes: ((g.24393.CDS.7769 or g.24393.CDS.5809 or g.24393.CDS.6310 or g.24393.CDS.5155 or g.24393.CDS.6467 or g.24393.CDS.5110 or g.24393.CDS.7299 or g.24393.CDS.7555) and (g.24393.CDS.7058 or g.24393.CDS.4839)) or g.24393.CDS.7370

156. 3-oxoacyl-[acyl-carrier-protein] reductase (n-C10:0), EC 1.1.1.100, 2.3.1.-, 2.3.1.85
   3-Oxodecanoyl-[acyl-carrier protein] + proton + Nicotinamide adenine dinucleotide phosphate - reduced <-> (R)-3-Hydroxydecanoyl-[acyl-carrier protein] + Nicotinamide adenine dinucleotide phosphate  (cytosol)
   Genes: g.24393.CDS.7354 or g.24393.CDS.1068 or g.24393.CDS.455 or g.24393.CDS.728 or g.24393.CDS.3800 or g.24393.CDS.3304 or g.24393.CDS.1072 or g.24393.CDS.7453 or g.24393.CDS.637 or g.24393.CDS.6048 or g.24393.CDS.5605 or g.24393.CDS.4274 or g.24393.CDS.798 or g.24393.CDS.796 or g.24393.CDS.951 or g.24393.CDS.2540 or g.24393.CDS.7962 or g.24393.CDS.7117 or g.24393.CDS.328 or g.24393.CDS.2925 or g.24393.CDS.1923 or g.24393.CDS.2135 or g.24393.CDS.7014 or g.24393.CDS.874 or g.24393.CDS.67

157. 3-hydroxyacyl-[acyl-carrier-protein] dehydratase (n-C10:0), EC 2.3.1.-, 2.3.1.85, 2.3.1.86
   (R)-3-Hydroxydecanoyl-[acyl-carrier protein] -> Water + trans-Dec-2-enoyl-[acyl-carrier protein]  (cytosol)

158. enoyl-[acyl-carrier-protein] reductase (NADH) (n-C10:0), EC 2.3.1.-
   proton + Nicotinamide adenine dinucleotide - reduced + trans-Dec-2-enoyl-[acyl-carrier protein] -> Decanoyl-ACP (n-C10:0ACP) + Nicotinamide adenine dinucleotide  (cytosol)
   Genes: g.24393.CDS.1253

159. 3-oxoacyl-[acyl-carrier-protein] synthase (n-C12:0), EC 2.3.1.86
   Decanoyl-ACP (n-C10:0ACP) + proton + Malonyl-[acyl-carrier protein] -> 3-Oxododecanoyl-[acyl-carrier protein] + acyl carrier protein + carbon dioxide  (cytosol)
   Genes: ((g.24393.CDS.6467 or g.24393.CDS.5155 or g.24393.CDS.7555 or g.24393.CDS.7299 or g.24393.CDS.5110 or g.24393.CDS.5809 or g.24393.CDS.7769 or g.24393.CDS.6310) and (g.24393.CDS.7058 or g.24393.CDS.4839)) or g.24393.CDS.7370

160. 3-oxoacyl-[acyl-carrier-protein] reductase (n-C12:0), EC 1.1.1.100, 2.3.1.-, 2.3.1.85
   3-Oxododecanoyl-[acyl-carrier protein] + proton + Nicotinamide adenine dinucleotide phosphate - reduced <-> (R)-3-Hydroxydodecanoyl-[acyl-carrier protein] + Nicotinamide adenine dinucleotide phosphate  (cytosol)
   Genes: g.24393.CDS.1068 or g.24393.CDS.455 or g.24393.CDS.7354 or g.24393.CDS.728 or g.24393.CDS.3304 or g.24393.CDS.3800 or g.24393.CDS.1072 or g.24393.CDS.7453 or g.24393.CDS.637 or g.24393.CDS.4274 or g.24393.CDS.6048 or g.24393.CDS.5605 or g.24393.CDS.798 or g.24393.CDS.796 or g.24393.CDS.951 or g.24393.CDS.2540 or g.24393.CDS.7962 or g.24393.CDS.7117 or g.24393.CDS.328 or g.24393.CDS.2925 or g.24393.CDS.1923 or g.24393.CDS.7014 or g.24393.CDS.874 or g.24393.CDS.2135 or g.24393.CDS.67

161. 3-hydroxyacyl-[acyl-carrier-protein] dehydratase (n-C12:0), EC 2.3.1.-, 2.3.1.85, 2.3.1.86
   (R)-3-Hydroxydodecanoyl-[acyl-carrier protein] -> Water + trans-Dodec-2-enoyl-[acyl-carrier protein]  (cytosol)

162. enoyl-[acyl-carrier-protein] reductase (NADH) (n-C12:0), EC 2.3.1.-
   proton + Nicotinamide adenine dinucleotide - reduced + trans-Dodec-2-enoyl-[acyl-carrier protein] -> Dodecanoyl-ACP (n-C12:0ACP) + Nicotinamide adenine dinucleotide  (cytosol)
   Genes: g.24393.CDS.1253

163. enoyl-[acyl-carrier-protein] reductase (NADPH) (n-C12:0), EC 2.3.1.86
   proton + Nicotinamide adenine dinucleotide phosphate - reduced + trans-Dodec-2-enoyl-[acyl-carrier protein] -> Dodecanoyl-ACP (n-C12:0ACP) + Nicotinamide adenine dinucleotide phosphate  (cytosol)
   Genes: g.24393.CDS.2833

164. enoyl-[acyl-carrier-protein] reductase (NADPH) (n-C10:0), EC 2.3.1.86
   proton + Nicotinamide adenine dinucleotide phosphate - reduced + trans-Dec-2-enoyl-[acyl-carrier protein] -> Decanoyl-ACP (n-C10:0ACP) + Nicotinamide adenine dinucleotide phosphate  (cytosol)
   Genes: g.24393.CDS.2833

165. enoyl-[acyl-carrier-protein] reductase (NADPH) (n-C8:0), EC 2.3.1.86
   proton + Nicotinamide adenine dinucleotide phosphate - reduced + trans-Oct-2-enoyl-[acyl-carrier protein] -> Nicotinamide adenine dinucleotide phosphate + Octanoyl-ACP (n-C8:0ACP)  (cytosol)
   Genes: g.24393.CDS.2833

166. enoyl-[acyl-carrier-protein] reductase (NADPH) (n-C6:0), EC 2.3.1.86
   proton + Nicotinamide adenine dinucleotide phosphate - reduced + trans-Hex-2-enoyl-[acyl-carrier protein] -> Hexanoyl-ACP (n-C6:0ACP) + Nicotinamide adenine dinucleotide phosphate  (cytosol)
   Genes: g.24393.CDS.2833

167. enoyl-[acyl-carrier-protein] reductase (NADPH) (n-C4:0), EC 2.3.1.86
   But-2-enoyl-[acyl-carrier protein] + proton + Nicotinamide adenine dinucleotide phosphate - reduced -> Butyryl-ACP (n-C4:0ACP) + Nicotinamide adenine dinucleotide phosphate  (cytosol)
   Genes: g.24393.CDS.2833

Subsystem: Fatty acid synthesis